Glycine, serine and threonine metabolism in an organism or community that the file does not name
Subsystem of PS_utrecht_gapfilled_RCH2-larabinose (NJPBioInfoProjects/bf768_final_project_psimiae_database), a genome-scale metabolic model of an organism or community that the file does not name. It holds 7 reactions and 2 genes.
The model file names no subsystems; reactions are grouped by the subsystem or pathway that their identifiers have in BiGG, VMH, KEGG or MetaCyc, so a group may be only a fragment of its pathway.

reaction | equation | compartment | EC | gene rule | PMID
rxn00165_c0: L-serine ammonia-lyase | L-Serine → NH3 + Pyruvate | cytosol | 4.3.1.17, 4.3.1.19 | PS417_27010 | -
rxn01011_c0: D-Glycerate:NAD+ 2-oxidoreductase | NAD + Glycerate ⇌ NADH + H+ + Hydroxypyruvate | cytosol | 1.1.1.26, 1.1.1.29, 1.1.1.81 | PS417_04530 | -
rxn00337_c0: ATP:L-aspartate 4-phosphotransferase | L-Aspartate + ATP → ADP + 4-Phospho-L-aspartate | cytosol | 2.7.2.4 | - | -
rxn01643_c0: L-Aspartate-4-semialdehyde:NADP+ oxidoreductase (phosphorylating) | 4-Phospho-L-aspartate + NADPH + H+ → NADP + L-Aspartate4-semialdehyde + Phosphate | cytosol | 1.2.1.11 | - | -
rxn00737_c0: L-threonine ammonia-lyase (2-oxobutanoate-forming) | L-Threonine → 2-Oxobutyrate + NH3 | cytosol | 4.3.1.19 | - | -
rxn00692_c0: 5,10-Methylenetetrahydrofolate:glycine hydroxymethyltransferase | Tetrahydrofolate + L-Serine → Glycine + H2O + 5-10-Methylenetetrahydrofolate | cytosol | 2.1.2.1 | - | -
rxn00599_c0: Succinyl-CoA:glycine C-succinyl-transferase(decarboxylating) | Glycine + H+ + Succinyl-CoA → CoA + 5-Aminolevulinate + CO2 | cytosol | 2.3.1.37 | - | -